# Carbon metabolism - Congregibacter brevis
KEGG pathway cbrv01200
Organism: Congregibacter brevis (Prokaryotes > Bacteria > other Gammaproteobacteria > Congregibacter)
Projected from a reference pathway through KEGG orthologs, so not all of it need apply to this organism.
Only part of this genome's gene assignments is listed here.
Class: Pathway map

Carbon metabolism is the most basic aspect of life. This map presents an overall view of central carbon metabolism, where the number of carbons is shown for each compound denoted by a circle, excluding a cofactor (CoA, CoM, THF, or THMPT) that is replaced by an asterisk. The map contains carbon utilization pathways of glycolysis (map00010), pentose phosphate pathway (map00030), and citrate cycle (map00020), and six known carbon fixation pathways (map00710 and map00720) as well as some pathways of methane metabolism (map00680). The six carbon fixation pathways are: (1) reductive pentose phosphate cycle (Calvin cycle) in plants and cyanobacteria that perform oxygenic photosynthesis, (2) reductive citrate cycle in photosynthetic green sulfur bacteria and some chemolithoautotrophs, (3) 3-hydroxypropionate bi-cycle in photosynthetic green nonsulfur bacteria, two variants of 4-hydroxybutyrate pathways in Crenarchaeota called (4) hydroxypropionate-hydroxybutyrate cycle and (5) dicarboxylate-hydroxybutyrate cycle, and (6) reductive acetyl-CoA pathway in methanogenic bacteria.

## Glycolysis (Embden-Meyerhof pathway), glucose => pyruvate (module M00001, complete in this genome)
Step 1: alpha-D-Glucose => alpha-D-Glucose 6-phosphate. ATP + alpha-D-Glucose <=> ADP + alpha-D-Glucose 6-phosphate (R01786, EC 2.7.1.2). Catalysed by glucokinase: glk (R0137_03755).
Step 2: alpha-D-Glucose 6-phosphate <=> D-Fructose 6-phosphate (R13199, EC 5.3.1.9). Catalysed by glucose-6-phosphate isomerase: pgi (R0137_10235).
Step 3: D-Fructose 6-phosphate => D-Fructose 1,6-bisphosphate. Reaction R00756 or R05805.
Step 4: D-Fructose 1,6-bisphosphate <=> Glycerone phosphate + D-Glyceraldehyde 3-phosphate (R01068, EC 4.1.2.13). Catalysed by fructose-bisphosphate aldolase, class II: fba (R0137_02925).
Step 5: Glycerone phosphate <=> D-Glyceraldehyde 3-phosphate. D-Glyceraldehyde 3-phosphate <=> Glycerone phosphate (R01015, EC 5.3.1.1). Catalysed by triosephosphate isomerase (TIM): tpiA (R0137_05570).
Step 6: D-Glyceraldehyde 3-phosphate <=> 3-Phospho-D-glyceroyl phosphate. Reaction R01061 or R01063.
Step 7: 3-Phospho-D-glyceroyl phosphate <=> 3-Phospho-D-glycerate. Reaction R01512.
Step 8: 3-Phospho-D-glycerate <=> 2-Phospho-D-glycerate. 2-Phospho-D-glycerate <=> 3-Phospho-D-glycerate (R01518, EC 5.4.2.12). Catalysed by 2,3-bisphosphoglycerate-independent phosphoglycerate mutase: gpmI (R0137_01795).
Step 9: 2-Phospho-D-glycerate <=> Phosphoenolpyruvate. 2-Phospho-D-glycerate <=> Phosphoenolpyruvate + H2O (R00658, EC 4.2.1.11). Catalysed by enolase 1/2/3: eno (R0137_08940).
Step 10: Phosphoenolpyruvate => Pyruvate. ATP + Pyruvate <=> ADP + Phosphoenolpyruvate (R00200, EC 2.7.1.40). Catalysed by pyruvate kinase: pyk (R0137_03125).

## Pentose phosphate pathway, non-oxidative phase, fructose-6P => ribose-5P (module M00007, complete in this genome)
Step 1: D-Fructose 6-phosphate + D-Glyceraldehyde 3-phosphate <=> D-Erythrose 4-phosphate + D-Xylulose 5-phosphate (R01067, EC 2.2.1.1). Catalysed by transketolase: tkt (R0137_02910).
Step 2: D-Erythrose 4-phosphate + D-Fructose 6-phosphate <=> Sedoheptulose 7-phosphate + D-Glyceraldehyde 3-phosphate. Sedoheptulose 7-phosphate + D-Glyceraldehyde 3-phosphate <=> D-Erythrose 4-phosphate + D-Fructose 6-phosphate (R08575, EC 2.2.1.2). Catalysed by transaldolase: tal (R0137_09635).
Step 3: Sedoheptulose 7-phosphate + D-Glyceraldehyde 3-phosphate <=> D-Ribose 5-phosphate + D-Xylulose 5-phosphate (R01641, EC 2.2.1.1). Catalysed by transketolase: tkt.
Step 4: D-Xylulose 5-phosphate <=> D-Ribulose 5-phosphate. D-Ribulose 5-phosphate <=> D-Xylulose 5-phosphate (R01529, EC 5.1.3.1). Catalysed by ribulose-phosphate 3-epimerase: rpe (R0137_16990).
Step 5: D-Ribulose 5-phosphate <=> D-Ribose 5-phosphate. D-Ribose 5-phosphate <=> D-Ribulose 5-phosphate (R01056, EC 5.3.1.6). Catalysed by ribose 5-phosphate isomerase A: rpiA (R0137_02975).

## Glycine cleavage system (module M00621, complete in this genome)
Step 1: Glycine + Lipoylprotein <=> [Protein]-S8-aminomethyldihydrolipoyllysine + CO2 (R03425, EC 1.4.4.2). Catalysed by glycine cleavage system P protein (glycine dehydrogenase): gcvP (R0137_14010).
Step 2: [Protein]-S8-aminomethyldihydrolipoyllysine + Tetrahydrofolate <=> Dihydrolipoylprotein + 5,10-Methylenetetrahydrofolate + Ammonia (R04125, EC 2.1.2.10). Catalysed by glycine cleavage system T protein (aminomethyltransferase): gcvT (R0137_01250).
Step 3: Dihydrolipoylprotein => Lipoylprotein. Dihydrolipoylprotein + NAD+ <=> Lipoylprotein + NADH + H+ (R03815, EC 1.8.1.4). Catalysed by dihydrolipoyl dehydrogenase: lpdA (R0137_04055), lpdA (R0137_12295).
Step 4: From the substrate of step 2: Glycine + Tetrahydrofolate => Ammonia + 5,10-Methylenetetrahydrofolate. Glycine + Tetrahydrofolate + NAD+ <=> 5,10-Methylenetetrahydrofolate + Ammonia + CO2 + NADH + H+ (R01221, EC 1.4.1.27). Catalysed by glycine cleavage system P protein (glycine dehydrogenase): gcvP; dihydrolipoyl dehydrogenase: lpdA; glycine cleavage system T protein (aminomethyltransferase): gcvT; glycine cleavage system H protein: gcvH (R0137_03025).

## Serine biosynthesis, glycerate-3P => serine (module M00020, complete in this genome)
Step 1: 3-Phospho-D-glycerate => 3-Phosphonooxypyruvate. 3-Phospho-D-glycerate + NAD+ <=> 3-Phosphonooxypyruvate + NADH + H+ (R01513, EC 1.1.1.95). Catalysed by D-3-phosphoglycerate dehydrogenase / 2-oxoglutarate reductase: R0137_00660.
Step 2: 3-Phosphonooxypyruvate => O-Phospho-L-serine. O-Phospho-L-serine + 2-Oxoglutarate <=> 3-Phosphonooxypyruvate + L-Glutamate (R04173, EC 2.6.1.52). Catalysed by phosphoserine aminotransferase: serC (R0137_07750).
Step 3: O-Phospho-L-serine => L-Serine. O-Phospho-L-serine + H2O <=> L-Serine + Orthophosphate (R00582, EC 3.1.3.3). Catalysed by phosphoserine phosphatase: serB (R0137_01720).

## Glyoxylate cycle (module M00012, complete in this genome)
Step 1: Acetyl-CoA + Oxaloacetate <=> Citrate. Citrate + CoA <=> Acetyl-CoA + H2O + Oxaloacetate (R00351, EC 2.3.3.1). Catalysed by citrate synthase: gltA (R0137_12330).
Step 2: Citrate => cis-Aconitate. Citrate <=> cis-Aconitate + H2O (R01325, EC 4.2.1.3). Catalysed by aconitate hydratase 2 / 2-methylisocitrate dehydratase: acnB (R0137_10595).
Step 3: cis-Aconitate => Isocitrate. Isocitrate <=> cis-Aconitate + H2O (R01900, EC 4.2.1.3). Catalysed by aconitate hydratase 2 / 2-methylisocitrate dehydratase: acnB.
Step 4: Isocitrate => Glyoxylate. Isocitrate <=> Succinate + Glyoxylate (R00479, EC 4.1.3.1). Catalysed by isocitrate/methylisocitrate lyase: R0137_13255.
Step 5: Acetyl-CoA + Glyoxylate <=> (S)-Malate. (S)-Malate + CoA <=> Acetyl-CoA + H2O + Glyoxylate (R00472, EC 2.3.3.9). Catalysed by malate synthase: R0137_07435.
Step 6: (S)-Malate <=> Oxaloacetate. Reaction R00342.

## Entner-Doudoroff pathway, glucose-6P => glyceraldehyde-3P + pyruvate (module M00008, complete in this genome)
Step 1: beta-D-Glucose 6-phosphate => D-Glucono-1,5-lactone 6-phosphate. beta-D-Glucose 6-phosphate + NADP+ <=> D-Glucono-1,5-lactone 6-phosphate + NADPH + H+ (R02736, EC 1.1.1.363, 1.1.1.49). Catalysed by glucose-6-phosphate 1-dehydrogenase: zwf (R0137_03745), zwf (R0137_09160).
Step 2: D-Glucono-1,5-lactone 6-phosphate => 6-Phospho-D-gluconate. D-Glucono-1,5-lactone 6-phosphate + H2O <=> 6-Phospho-D-gluconate (R02035, EC 3.1.1.31). Catalysed by 6-phosphogluconolactonase: pgl (R0137_03740).
Step 3: 6-Phospho-D-gluconate => 2-Dehydro-3-deoxy-6-phospho-D-gluconate. 6-Phospho-D-gluconate <=> 2-Dehydro-3-deoxy-6-phospho-D-gluconate + H2O (R02036, EC 4.2.1.12). Catalysed by phosphogluconate dehydratase: edd (R0137_03760), edd (R0137_09150).
Step 4: 2-Dehydro-3-deoxy-6-phospho-D-gluconate <=> D-Glyceraldehyde 3-phosphate + Pyruvate. Reaction R05605.

## Cysteine biosynthesis, serine => cysteine (module M00021, complete in this genome)
Step 1: L-Serine => O-Acetyl-L-serine. L-Serine + Acetyl-CoA <=> O-Acetyl-L-serine + CoA (R00586, EC 2.3.1.30). Catalysed by serine O-acetyltransferase: cysE (R0137_01465).
Step 2: O-Acetyl-L-serine + Hydrogen sulfide => L-Cysteine. O-Acetyl-L-serine + Hydrogen sulfide <=> L-Cysteine + Acetate (R00897, EC 2.5.1.47). Catalysed by cysteine synthase: cysK (R0137_00930).

## CAM (Crassulacean acid metabolism), light (module M00169, complete in this genome)
Step 1: (S)-Malate <=> Pyruvate + CO2. (S)-Malate + NADP+ <=> Pyruvate + CO2 + NADPH + H+ (R00216, EC 1.1.1.40). Catalysed by malate dehydrogenase (oxaloacetate-decarboxylating)(NADP+): R0137_09125.
Step 2: Pyruvate => Phosphoenolpyruvate. ATP + Pyruvate + Orthophosphate <=> AMP + Phosphoenolpyruvate + Diphosphate (R00206, EC 2.7.9.1). Catalysed by pyruvate, orthophosphate dikinase: ppdK (R0137_09045).

## C4-dicarboxylic acid cycle, phosphoenolpyruvate carboxykinase type (module M00170, partly present)
Step 1: Phosphoenolpyruvate => Oxaloacetate. Orthophosphate + Oxaloacetate <=> H2O + Phosphoenolpyruvate + CO2 (R00345, EC 4.1.1.31). Catalysed by phosphoenolpyruvate carboxylase: ppc (R0137_09145).
Step 2: Oxaloacetate <=> L-Aspartate. Reaction R00355.
Step 3: L-Aspartate <=> Oxaloacetate. Reaction R00355.
Step 4: Oxaloacetate => Phosphoenolpyruvate. ATP + Oxaloacetate <=> ADP + Phosphoenolpyruvate + CO2 (R00341, EC 4.1.1.49). Catalysed by phosphoenolpyruvate carboxykinase (ATP): R0137_04800.

## Propanoyl-CoA metabolism, propanoyl-CoA => succinyl-CoA (module M00741, partly present)
Step 1: Propanoyl-CoA => (S)-Methylmalonyl-CoA. Reaction R01859.
Step 2: (S)-Methylmalonyl-CoA => (R)-Methylmalonyl-CoA. (R)-Methylmalonyl-CoA <=> (S)-Methylmalonyl-CoA (R02765, EC 5.1.99.1). Catalysed by methylmalonyl-CoA/ethylmalonyl-CoA epimerase: mce (R0137_11895).
Step 3: (R)-Methylmalonyl-CoA <=> Succinyl-CoA (R00833, EC 5.4.99.2). Catalysed by methylmalonyl-CoA mutase: scpA (R0137_11890).

## Further reactions
- Acetyl-CoA => Malonyl-CoA. ATP + Acetyl-CoA + HCO3- <=> ADP + Orthophosphate + Malonyl-CoA (R00742, EC 6.4.1.2). Catalysed by acetyl-CoA carboxylase, biotin carboxylase subunit: accC (R0137_16925); acetyl-CoA carboxylase biotin carboxyl carrier protein: accB (R0137_16920).
- 3-Hydroxypropanoate => 3-Hydroxypropionyl-CoA. 3-Hydroxypropionyl-CoA + Diphosphate + AMP <=> 3-Hydroxypropanoate + CoA + ATP (R09286, EC 6.2.1.36). Catalysed by acrylyl-CoA reductase (NADPH) / 3-hydroxypropionyl-CoA dehydratase / 3-hydroxypropionyl-CoA synthetase: R0137_10100.
- 3-Hydroxypropionyl-CoA => Propenoyl-CoA. 3-Hydroxypropionyl-CoA <=> Propenoyl-CoA + H2O (R03045, EC 4.2.1.116, 4.2.1.17). Catalysed by 3-hydroxyacyl-CoA dehydrogenase / enoyl-CoA hydratase / 3-hydroxybutyryl-CoA epimerase / enoyl-CoA isomerase: fadB (R0137_04945); acrylyl-CoA reductase (NADPH) / 3-hydroxypropionyl-CoA dehydratase / 3-hydroxypropionyl-CoA synthetase: R0137_10100; 3-hydroxypropionyl-coenzyme A dehydratase: R0137_05460.
- Propenoyl-CoA => Propanoyl-CoA. Propanoyl-CoA + NADP+ <=> Propenoyl-CoA + NADPH + H+ (R00919, EC 1.3.1.84). Catalysed by acrylyl-CoA reductase (NADPH) / 3-hydroxypropionyl-CoA dehydratase / 3-hydroxypropionyl-CoA synthetase: R0137_10100.
- Succinate <=> Fumarate. Quinone + Succinate <=> Hydroquinone + Fumarate (R02164, EC 1.3.5.1). Catalysed by succinate dehydrogenase flavoprotein subunit: sdhA (R0137_12315); succinate dehydrogenase cytochrome b subunit: sdhC (R0137_12325); succinate dehydrogenase membrane anchor subunit: sdhD (R0137_12320).
- Fumarate <=> (S)-Malate. (S)-Malate <=> Fumarate + H2O (R01082, EC 4.2.1.2). Catalysed by fumarate hydratase, class I: R0137_14810.
- Crotonoyl-CoA <=> (S)-3-Hydroxybutanoyl-CoA. (S)-3-Hydroxybutanoyl-CoA <=> Crotonoyl-CoA + H2O (R03026, EC 4.2.1.17). Catalysed by 3-hydroxyacyl-CoA dehydrogenase / enoyl-CoA hydratase / 3-hydroxybutyryl-CoA epimerase / enoyl-CoA isomerase: fadB.
- (S)-3-Hydroxybutanoyl-CoA <=> Acetoacetyl-CoA. (S)-3-Hydroxybutanoyl-CoA + NAD+ <=> Acetoacetyl-CoA + NADH + H+ (R01975, EC 1.1.1.35). Catalysed by 3-hydroxyacyl-CoA dehydrogenase / enoyl-CoA hydratase / 3-hydroxybutyryl-CoA epimerase / enoyl-CoA isomerase: fadB.
- Acetoacetyl-CoA <=> Acetyl-CoA. 2 Acetyl-CoA <=> CoA + Acetoacetyl-CoA (R00238, EC 2.3.1.9). Catalysed by acetyl-CoA C-acetyltransferase: R0137_03105, R0137_09955.
- Succinate <=> Succinyl-CoA. ATP + Succinate + CoA <=> ADP + Orthophosphate + Succinyl-CoA (R00405, EC 6.2.1.5). Catalysed by succinyl-CoA synthetase alpha subunit: sucD (R0137_12285); succinyl-CoA synthetase beta subunit: sucC (R0137_12290).
- (2S)-Ethylmalonyl-CoA <=> (2R)-Ethylmalonyl-CoA (R09979, EC 5.1.99.1). Catalysed by methylmalonyl-CoA/ethylmalonyl-CoA epimerase: mce.
- D-Erythrose 4-phosphate + Glycerone phosphate => Sedoheptulose 1,7-bisphosphate. Sedoheptulose 1,7-bisphosphate <=> Glycerone phosphate + D-Erythrose 4-phosphate (R01829, EC 4.1.2.13). Catalysed by fructose-bisphosphate aldolase, class II: fba.
- Glyoxylate + L-Glutamate => 2-Oxoglutarate + Glycine. Glycine + 2-Oxoglutarate <=> Glyoxylate + L-Glutamate (R00372, EC 2.6.1.44). Catalysed by alanine-glyoxylate transaminase / serine-glyoxylate transaminase / serine-pyruvate transaminase: R0137_10460.
- Glyoxylate => Glycine. L-Alanine + Glyoxylate <=> Pyruvate + Glycine (R00369, EC 2.6.1.44). Catalysed by alanine-glyoxylate transaminase / serine-glyoxylate transaminase / serine-pyruvate transaminase: R0137_10460.
- Glycine => L-Serine. 5,10-Methylenetetrahydrofolate + Glycine + H2O <=> Tetrahydrofolate + L-Serine (R00945, EC 2.1.2.1). Catalysed by glycine hydroxymethyltransferase: glyA (R0137_16310).
- L-Serine + Glyoxylate <=> Hydroxypyruvate + Glycine (R00588, EC 2.6.1.45). Catalysed by alanine-glyoxylate transaminase / serine-glyoxylate transaminase / serine-pyruvate transaminase: R0137_10460.
- beta-D-Glucose 6-phosphate => D-Glucono-1,5-lactone 6-phosphate. beta-D-Glucose 6-phosphate + NAD+ <=> D-Glucono-1,5-lactone 6-phosphate + NADH + H+ (R10907, EC 1.1.1.363). Catalysed by glucose-6-phosphate 1-dehydrogenase: zwf.
- Acetate => Acetyl-CoA. ATP + Acetate + CoA <=> AMP + Diphosphate + Acetyl-CoA (R00235, EC 6.2.1.1). Catalysed by acetyl-CoA synthetase: acs (R0137_05630).
- 10-Formyltetrahydrofolate => 5,10-Methenyltetrahydrofolate. 5,10-Methenyltetrahydrofolate + H2O <=> 10-Formyltetrahydrofolate + H+ (R01655, EC 3.5.4.9). Catalysed by methylenetetrahydrofolate dehydrogenase (NADP+) / methenyltetrahydrofolate cyclohydrolase: folD (R0137_09410).
- 5,10-Methenyltetrahydrofolate => 5,10-Methylenetetrahydrofolate. 5,10-Methylenetetrahydrofolate + NADP+ <=> 5,10-Methenyltetrahydrofolate + NADPH (R01220, EC 1.5.1.5). Catalysed by methylenetetrahydrofolate dehydrogenase (NADP+) / methenyltetrahydrofolate cyclohydrolase: folD.
- 5,10-Methylenetetrahydrofolate => 5-Methyltetrahydrofolate. 5-Methyltetrahydrofolate + NAD+ <=> 5,10-Methylenetetrahydrofolate + NADH + H+ (R07168, EC 1.5.1.54). Catalysed by methylenetetrahydrofolate reductase (NADH): metF (R0137_02890).
- 2-Dehydro-3-deoxy-D-gluconate => 2-Dehydro-3-deoxy-6-phospho-D-gluconate. ATP + 2-Dehydro-3-deoxy-D-gluconate <=> ADP + 2-Dehydro-3-deoxy-6-phospho-D-gluconate (R01541, EC 2.7.1.45). Catalysed by 2-dehydro-3-deoxygluconokinase: R0137_03625.
- Citrate <=> Isocitrate (R01324, EC 4.2.1.3). Catalysed by aconitate hydratase 2 / 2-methylisocitrate dehydratase: acnB.
- (Z)-But-2-ene-1,2,3-tricarboxylate <=> (2S,3R)-3-Hydroxybutane-1,2,3-tricarboxylate. (2S,3R)-3-Hydroxybutane-1,2,3-tricarboxylate <=> (Z)-But-2-ene-1,2,3-tricarboxylate + H2O (R04425, EC 4.2.1.99). Catalysed by aconitate hydratase 2 / 2-methylisocitrate dehydratase: acnB.
- Pyruvate => Acetyl-CoA. Pyruvate + CoA + NAD+ <=> Acetyl-CoA + CO2 + NADH + H+ (R00209, EC 1.2.1.104). Catalysed by pyruvate dehydrogenase E1 component: aceE (R0137_15010); dihydrolipoyl dehydrogenase: lpdA.
- 2-Oxoglutarate => Succinyl-CoA. 2-Oxoglutarate + CoA + NAD+ <=> Succinyl-CoA + CO2 + NADH + H+ (R08549, EC 1.2.1.105). Catalysed by dihydrolipoyl dehydrogenase: lpdA; 2-oxoglutarate dehydrogenase E2 component (dihydrolipoamide succinyltransferase): odhB (R0137_12300).
- alpha-D-Glucose 6-phosphate <=> beta-D-Fructose 6-phosphate (R02740, EC 5.3.1.9). Catalysed by glucose-6-phosphate isomerase: pgi.
- L-Serine => Ammonia + Pyruvate. L-Serine <=> Pyruvate + Ammonia (R00220, EC 4.3.1.19). Catalysed by threonine dehydratase: ilvA (R0137_02980).
- Formaldehyde => Formate. S-Formylglutathione + H2O <=> Formate + Glutathione (R00527, EC 3.1.2.12). Catalysed by S-formylglutathione hydrolase: fghA (R0137_13810).

## Modules complete in this genome
- Serine biosynthesis, glycerate-3P => serine (M00020)
- Cysteine biosynthesis, serine => cysteine (M00021)
- Citrate cycle, first carbon oxidation, oxaloacetate => 2-oxoglutarate (M00010)
- Citrate cycle, second carbon oxidation, 2-oxoglutarate => oxaloacetate (M00011)
- Glyoxylate cycle (M00012)
- Glycolysis, core module involving three-carbon compounds (M00002)
- Glycolysis (Embden-Meyerhof pathway), glucose => pyruvate (M00001)
- Pentose phosphate pathway, non-oxidative phase, fructose-6P => ribose-5P (M00007)
- Entner-Doudoroff pathway, glucose-6P => glyceraldehyde-3P + pyruvate (M00008)
- Glycine cleavage system (M00621)
- CAM (Crassulacean acid metabolism), light (M00169)
